SRR22360817_bin.27 (ParkinsonLab/Chicken_microbiome): (5Z)-dodecenoate biosynthesis II
Organism: an organism or community that the file does not name
32 reactions and 3 genes.

- H+ + NADH + But-2-enoyl-[acyl-carrier protein] => NAD + Butyryl-ACP in the cytosol. Butyryl-[acyl-carrier protein]:malonyl-CoA C-acyltransferase(decarboxylating, oxoacyl- and enoyl-reducing) (EC 1.3.1.9), encoded by k141_149433_1_834.
- H+ + Butyryl-ACP + Malonyl-acyl-carrierprotein- => CO2 + ACP + 3-Oxohexanoyl-[acp] in the cytosol. butyryl-[acyl-carrier protein]:malonyl-[acyl-carrier-protein] C-acyltransferase (decarboxylating) (EC 2.3.1.179, 2.3.1.41), encoded by k141_125971_6089_7042 or k141_132989_3199_1970.
- H+ + NADH + (2E)-Tetradecenoyl-[acp] => NAD + Myristoyl-ACP in the cytosol. Tetradecanoyl-[acyl-carrier protein]:malonyl-CoA C-acyltransferase(decarboxylating, oxoacyl- and enoyl-reducing) (EC 1.3.1.9), encoded by k141_149433_1_834.
- H+ + Myristoyl-ACP + Malonyl-acyl-carrierprotein- => CO2 + ACP + 3-oxohexadecanoyl-acp in the cytosol. Tetradecanoyl-[acyl-carrier protein]:malonyl-[acyl-carrier-protein] C-acyltransferase (decarboxylating) (EC 2.3.1.179, 2.3.1.41), encoded by k141_125971_6089_7042 or k141_132989_3199_1970.
- H+ + NADH + (2E)-Dodecenoyl-[acp] => NAD + Dodecanoyl-ACP in the cytosol. Dodecanoyl-[acyl-carrier protein]:malonyl-CoA C-acyltransferase(decarboxylating, oxoacyl- and enoyl-reducing) (EC 1.3.1.9), encoded by k141_149433_1_834.
- H+ + Dodecanoyl-ACP + Malonyl-acyl-carrierprotein- => CO2 + ACP + 3-oxotetradecanoyl-acp in the cytosol. dodecanoyl-[acyl-carrier-protein]:malonyl-[acyl-carrier-protein] C-acyltransferase (decarboxylating) (EC 2.3.1.179, 2.3.1.41), encoded by k141_125971_6089_7042 or k141_132989_3199_1970.
- H+ + NADH + (2E)-Octenoyl-[acp] => NAD + Octanoyl-ACP in the cytosol. Octanoyl-[acyl-carrier protein]:malonyl-CoA C-acyltransferase(decarboxylating, oxoacyl- and enoyl-reducing) (EC 1.3.1.9), encoded by k141_149433_1_834.
- H+ + Octanoyl-ACP + Malonyl-acyl-carrierprotein- => CO2 + 3-oxodecanoyl-acp + ACP in the cytosol. Octanoyl-[acyl-carrier protein]:malonyl-[acyl-carrier-protein] C-acyltransferase (decarboxylating) (EC 2.3.1.179, 2.3.1.41), encoded by k141_125971_6089_7042 or k141_132989_3199_1970.
- H+ + NADH + (2E)-Hexenoyl-[acp] => NAD + Hexanoyl-ACP in the cytosol. Hexanoyl-[acyl-carrier protein]:malonyl-CoA C-acyltransferase(decarboxylating, oxoacyl- and enoyl-reducing) (EC 1.3.1.9), encoded by k141_149433_1_834.
- H+ + Hexanoyl-ACP + Malonyl-acyl-carrierprotein- => CO2 + ACP + 3-oxooctanoyl-acp in the cytosol. hexanoyl-[acyl-carrier protein]:malonyl-[acyl-carrier-protein] C-acyltransferase (decarboxylating) (EC 2.3.1.179, 2.3.1.41), encoded by k141_125971_6089_7042 or k141_132989_3199_1970.
- H+ + NADH + (2E)-Decenoyl-[acp] => NAD + Decanoyl-ACP in the cytosol. Decanoyl-[acyl-carrier protein]:malonyl-CoA C-acyltransferase(decarboxylating, oxoacyl- and enoyl-reducing) (EC 1.3.1.9), encoded by k141_149433_1_834.
- H+ + Decanoyl-ACP + Malonyl-acyl-carrierprotein- => CO2 + ACP + 3-oxododecanoyl-acp in the cytosol. Decanoyl-[acyl-carrier protein]:malonyl-[acyl-carrier-protein] C-acyltransferase (decarboxylating) (EC 2.3.1.179, 2.3.1.41), encoded by k141_125971_6089_7042 or k141_132989_3199_1970.
- H+ + NADH + (2E)-Hexadecenoyl-[acp] => NAD + hexadecanoyl-acp in the cytosol. Hexadecanoyl-[acyl-carrier protein]:malonyl-CoA C-acyltransferase(decarboxylating, oxoacyl- and enoyl-reducing) (EC 1.3.1.9), encoded by k141_149433_1_834.
- H+ + NADH + trans-2,3-Dehydroacyl-[acyl-carrier protein] => NAD + Acyl-[acyl-carrier protein] in the cytosol. acyl-[acyl-carrier-protein]:NAD+ oxidoreductase (EC 1.3.1.9), encoded by k141_149433_1_834.
- H+ + NADH + (2E)-Octadecenoyl-[acp] => NAD + Stearoyl-[acyl-carrier protein] in the cytosol. rxn07579 (EC 1.3.1.9), encoded by k141_149433_1_834.
- H+ + Malonyl-acyl-carrierprotein- + cis-dec-3-enoyl-[acyl-carrier protein] => CO2 + ACP + 3-oxo-cis-dodec-5-enoyl-[acyl-carrier protein] in the cytosol. 3-oxoacyl-[acyl-carrier-protein] synthase (n-C12:1) (EC 2.3.1.179, 2.3.1.41), encoded by k141_132989_3199_1970.
- H+ + NADH + trans-3-cis-5-dodecenoyl-[acyl-carrier protein] <=> NAD + cis-dodec-5-enoyl-[acyl-carrier protein] in the cytosol. enoyl-[acyl-carrier-protein] reductase (NADH) (n-C12:1) (EC 1.3.1.9), encoded by k141_149433_1_834.
- H+ + Malonyl-acyl-carrierprotein- + cis-dodec-5-enoyl-[acyl-carrier protein] => CO2 + ACP + 3-oxo-cis-myristol-7-eoyl-[acyl-carrier protein] in the cytosol. 3-oxoacyl-[acyl-carrier-protein] synthase (n-C14:1) (EC 2.3.1.179, 2.3.1.41), encoded by k141_132989_3199_1970.
- H+ + NADH + trans-3-cis-7-myristoleoyl-[acyl-carrier protein] <=> NAD + Tetradecenoyl-ACP in the cytosol. enoyl-[acyl-carrier-protein] reductase (NADH) (n-C14:1) (EC 1.3.1.9), encoded by k141_149433_1_834.
- H+ + Malonyl-acyl-carrierprotein- + Tetradecenoyl-ACP => CO2 + ACP + 3-oxo-cis-palm-9-eoyl-[acyl-carrier protein] in the cytosol. 3-oxoacyl-[acyl-carrier-protein] synthase (n-C16:1) (EC 2.3.1.179, 2.3.1.41), encoded by k141_132989_3199_1970.
- H+ + NADH + (2E)-Hexadecenoyl-[acp] => NAD + Palmitoyl-ACP in the cytosol. trans hexadecenoyl-[acp] reductase (EC 1.3.1.9), encoded by k141_149433_1_834.
- H+ + Malonyl-acyl-carrierprotein- + Palmitoyl-ACP => CO2 + ACP + 3-Oxooctadecanoyl-[acyl-carrier protein] in the cytosol. 3-oxoacyl-[acyl-carrier-protein] synthase (n-C18:0) (EC 2.3.1.179, 2.3.1.41), encoded by k141_132989_3199_1970.
- H+ + NADH + trans-3-cis-9-palmitoleoyl-[acyl-carrier protein] <=> NAD + Hexadecenoyl-ACP in the cytosol. enoyl-[acyl-carrier-protein] reductase (NADH) (n-C16:1) (EC 1.3.1.9), encoded by k141_149433_1_834.
- H+ + Malonyl-acyl-carrierprotein- + Hexadecenoyl-ACP => CO2 + ACP + 3-oxo-cis-vacc-11-enoyl-[acyl-carrier protein] in the cytosol. 3-oxoacyl-[acyl-carrier-protein] synthase (n-C18:1) (EC 2.3.1.179, 2.3.1.41), encoded by k141_132989_3199_1970.
- H+ + NADH + trans-3-cis-11-vacceoyl-[acyl-carrier protein] <=> NAD + Octadecenoyl-ACP in the cytosol. enoyl-[acyl-carrier-protein] reductase (NADH) (n-C18:1) (EC 1.3.1.9), encoded by k141_149433_1_834.
- 12 H+ + 8 NADPH + 4 Malonyl-acyl-carrierprotein- + Iso-C6:0 ACP => 4 H2O + 4 CO2 + 8 NADP + 4 ACP + Iso-C14:0 ACP in the cytosol. b-ketoacyl synthetase (Iso-C14:0) (EC 2.3.1.179, 2.3.1.41), encoded by k141_132989_3199_1970.
- 12 H+ + 8 NADPH + 4 Malonyl-acyl-carrierprotein- + Iso-C7:0 ACP => 4 H2O + 4 CO2 + 8 NADP + 4 ACP + iso-C15:0 ACP in the cytosol. b-ketoacyl synthetase (Iso-C15:0) (EC 2.3.1.179, 2.3.1.41), encoded by k141_132989_3199_1970.
- 15 H+ + 10 NADPH + 5 Malonyl-acyl-carrierprotein- + Fatty Acid (n-C5:0 ACP) => 5 H2O + 5 CO2 + 10 NADP + 5 ACP + pentadecanoyl-ACP (n-C15:0ACP) in the cytosol. b-ketoacyl synthetase (C15:0) (EC 2.3.1.179, 2.3.1.41), encoded by k141_132989_3199_1970.
- 15 H+ + 10 NADPH + 5 Malonyl-acyl-carrierprotein- + Iso-C6:0 ACP => 5 H2O + 5 CO2 + 10 NADP + 5 ACP + Iso-C16:0 ACP in the cytosol. b-ketoacyl synthetase (Iso-C16:0) (EC 2.3.1.179, 2.3.1.41), encoded by k141_132989_3199_1970.
- 18 H+ + 12 NADPH + 6 Malonyl-acyl-carrierprotein- + Fatty Acid (n-C5:0 ACP) => 6 H2O + 6 CO2 + 12 NADP + 6 ACP + heptadecanoyl-ACP (n-C17:0ACP) in the cytosol. b-ketoacyl synthetase (C17:0) (EC 2.3.1.179, 2.3.1.41), encoded by k141_132989_3199_1970.
- H+ + Malonyl-acyl-carrierprotein- => CO2 + Acetyl-ACP in the cytosol. MALONYL-ACPDECARBOX-RXN (EC 2.3.1.179, 2.3.1.41), encoded by k141_132989_3199_1970.
- H+ + Malonyl-acyl-carrierprotein- + Acetyl-ACP => CO2 + ACP + Acetoacetyl-ACP in the cytosol. Acyl-[acyl-carrier-protein]:malonyl-[acyl-carrier-protein] C-acyltransferase (decarboxylating) (EC 2.3.1.179, 2.3.1.41), encoded by k141_125971_6089_7042 or k141_132989_3199_1970.